Cardiolipin Biosynthesis CL(8:0/i-12:0/i-13:0/18:2(9Z,11Z)) (SMP0374945)

Organism: Homo sapiens
Category: Metabolite Pathway / Metabolic

Reactions among these elements
1. Dihydroxyacetone phosphate + NADH => Glycerol 3-phosphate + NAD; catalysed by Glycerol-3-phosphate dehydrogenase [NAD(+)], cytoplasmic (GPD1)
2. Octanoyl-CoA + Glycerol 3-phosphate => Coenzyme A + LysoPA(8:0/0:0); catalysed by Glycerol-3-phosphate acyltransferase (GPAM)
3. LysoPA(8:0/0:0) + Isododecanoyl-CoA => Coenzyme A + PA(8:0/i-12:0); catalysed by 1-Acyl-sn-glycerol-3-phosphate acyltransferase epsilon

Proteins
Glycerol-3-phosphate dehydrogenase [NAD(+)], cytoplasmic (GPD1, P21695); 1-Acyl-sn-glycerol-3-phosphate acyltransferase epsilon (AGPAT5, Q9NUQ2); Phosphatidate cytidylyltransferase 2 (CDS2, O95674); CDP-diacylglycerol--glycerol-3-phosphate 3-phosphatidyltransferase, mitochondrial (PGS1, Q32NB8); Phosphatidylglycerophosphatase and protein-tyrosine phosphatase 1 (PTPMT1, Q8WUK0); Cardiolipin synthase (CRLS1, Q9UJA2); Glycerol-3-phosphate acyltransferase

Genes in the diagram
GPAM

Metabolites
CDP-DG(i-13:0/18:2(9Z,11Z)); Coenzyme A; Cytidine monophosphate; Cytidine triphosphate; Dihydroxyacetone phosphate; Glycerol 3-phosphate; Hydrogen Ion; Isododecanoyl-CoA; LysoPA(8:0/0:0); NAD; NADH; Octanoyl-CoA; PA(8:0/i-12:0); PG(16:0/16:0); Phosphate; Pyrophosphate; Water

Description
Cardiolipin (CL) is an important component of the inner mitochondrial membrane where it constitutes about 20% of the total lipid composition. It is essential for the optimal function of numerous enzymes that are involved in mitochondrial energy metabolism (Wikipedia). Cardiolipin biosynthesis occurs mainly in the mitochondria, but there also exists an alternative synthesis route for CDP-diacylglycerol that takes place in the endoplasmic reticulum. This second route may supplement this pathway. All membrane-localized enzymes are coloured dark green in the image. First, dihydroxyacetone phosphate (or glycerone phosphate) from glycolysis is used by the cytosolic enzyme glycerol-3-phosphate dehydrogenase [NAD(+)] to synthesize sn-glycerol 3-phosphate. Second, the mitochondrial outer membrane enzyme glycerol-3-phosphate acyltransferase esterifies an acyl-group to the sn-1 position of sn-glycerol 3-phosphate to form 1-acyl-sn-glycerol 3-phosphate (lysophosphatidic acid or LPA). Third, the enzyme 1-acyl-sn-glycerol-3-phosphate acyltransferase converts LPA into phosphatidic acid (PA or 1,2-diacyl-sn-glycerol 3-phosphate) by esterifying an acyl-group to the sn-2 position of the glycerol backbone. PA is then transferred to the inner mitochondrial membrane to continue cardiolipin synthesis. Fourth, magnesium-dependent phosphatidate cytidylyltransferase catalyzes the conversion of PA into CDP-diacylglycerol. Fifth, CDP-diacylglycerol--glycerol-3-phosphate 3-phosphatidyltransferase synthesizes phosphatidylglycerophosphate (PGP). Sixth, phosphatidylglycerophosphatase and protein-tyrosine phosphatase dephosphorylates PGP to form phosphatidylglycerol (PG). Last, cardiolipin synthase catalyzes the synthesis of cardiolipin by transferring a phosphatidyl group from a second CDP-diacylglycerol to PG. It requires a divalent metal cation cofactor.

References
PMID 16678169, PMID 21173190, PMID 22409430, PMID 16460752, PMID 24549054, PMID 7772607, PMID 14702039, PMID 17974005